Path2Models BMID000000141205: Ubiquinone and other terpenoid-quinone biosynthesis
Organism: Sulfolobus islandicus (strain L.S.2.15 / Lassen #1)
10 reactions and 21 genes.
The model assigns no subsystems; reactions are grouped by the KEGG pathway of their KEGG reaction, so a group may be only a fragment of its pathway. Arrows are two-way because the pipeline did not curate directions.

- H(+) + 4-Hydroxy-3-polyprenylbenzoate ⇌ CO(2) + 2-Polyprenylphenol in the intracellular. 4-hydroxy-3-polyprenylbenzoate carboxy-lyase (EC 4.1.1.-), encoded by LS215_RS07035 [LS215_1426] or LS215_RS08900 [LS215_1796].
- H(+) + 4-hydroxy-3-octaprenylbenzoate ⇌ CO(2) + 2-octaprenylphenol in the intracellular. 3-octaprenyl-4-hydroxybenzoate carboxy-lyase (EC 4.1.1.-), encoded by LS215_RS07035 [LS215_1426] or LS215_RS08900 [LS215_1796] or MetaCyc_GHOW_770_MONOMER or MetaCyc_GHOW_1471_MONOMER or MetaCyc_GHOW_1861_MONOMER.
- H(+) + Phylloquinone + S-adenosyl-L-homocysteine ⇌ S-adenosyl-L-methionine + demethylphylloquinone in the intracellular. R06859 (EC 2.1.1.163), encoded by LS215_RS04315 [LS215_0880] or LS215_RS04815 [LS215_0979].
- H(+) + S-adenosyl-L-homocysteine + Menaquinone ⇌ S-adenosyl-L-methionine + 2-Demethylmenaquinone in the intracellular. S-adenosyl-L-methione:demethylmenaquinone methyltransferase (EC 2.1.1.163), encoded by LS215_RS04315 [LS215_0880] or LS215_RS04815 [LS215_0979].
- S-adenosyl-L-homocysteine + 2-Polyprenyl-3-methyl-6-methoxy-1,4-benzoquinone ⇌ S-adenosyl-L-methionine + 2-Polyprenyl-6-methoxy-1,4-benzoquinone in the intracellular. R08774 (EC 2.1.1.201), encoded by LS215_RS04315 [LS215_0880] or LS215_RS04815 [LS215_0979].
- H(+) + S-adenosyl-L-homocysteine + 2-Octaprenyl-3-methyl-6-methoxy-1,4-benzoquinone ⇌ S-adenosyl-L-methionine + 6-methoxy-2-octaprenyl-1,4-benzoquinone in the intracellular. methyltransferase (EC 2.1.1.163, 2.1.1.201), encoded by LS215_RS04315 [LS215_0880] or LS215_RS04815 [LS215_0979].
- 2-oxoglutarate + L-tyrosine zwitterion ⇌ 3-(4-hydroxyphenyl)pyruvate + L-glutamate in the intracellular. L-tyrosine:2-oxoglutarate aminotransferase (EC 2.6.1.1, 2.6.1.5, 2.6.1.57, 2.6.1.9), encoded by LS215_RS06970 [LS215_1412] or hisC [LS215_1648] or LS215_RS08830 [LS215_1784].
- H(+) + diphosphate(3-) + 4-Hydroxy-3-polyprenylbenzoate ⇌ 4-hydroxybenzoate + all-trans-Polyprenyl diphosphate in the intracellular. Polyisopentenylpyrolinate:4-hydroxybenzoate nonaprenyltransferase (EC 2.5.1.-, 2.5.1.39), encoded by LS215_RS08220 [LS215_1657] or LS215_RS10795 [LS215_2165].
- 4-hydroxybenzoate + all-trans-Octaprenyl diphosphate ⇌ diphosphate(3-) + 4-hydroxy-3-octaprenylbenzoate in the intracellular. all-trans-octaprenyl-diphosphate:4-hydroxybenzoate 3-octaprenyltransferase (EC 2.5.1.-, 2.5.1.39), encoded by LS215_RS08220 [LS215_1657] or LS215_RS10795 [LS215_2165].
- diphosphate(3-) + AMP + 4-(2'-carboxyphenyl)-4-oxobutyryl-CoA ⇌ CoA + 2-succinatobenzoate + ATP in the intracellular. O-Succinylbenzoate:CoA ligase (AMP-forming) (EC 6.2.1.26), encoded by MetaCyc_GHOW_336_MONOMER or MetaCyc_GHOW_804_MONOMER or MetaCyc_GHOW_819_MONOMER or MetaCyc_GHOW_830_MONOMER or MetaCyc_GHOW_1171_MONOMER or MetaCyc_GHOW_1943_MONOMER or MetaCyc_GHOW_2563_MONOMER or MetaCyc_GHOW_2706_MONOMER or MetaCyc_GHOW_2764_MONOMER.